KT2440-Final (SBRG/Pseudomonas_putida_GEMs): Transport, ABC system
Organism: Pseudomonas putida KT2440
53 reactions and 73 genes.
The model file names no subsystems; reactions are grouped by the subsystem or pathway that their identifiers have in BiGG, VMH, KEGG or MetaCyc, so a group may be only a fragment of its pathway.

- 1 3 Diaminopropane [periplasm] + ATP [cytosol] + H2O [cytosol] => 1 3 Diaminopropane [cytosol] + ADP [cytosol] + H+ [cytosol] + Phosphate [cytosol]. 1 3 diaminopromane transport via ABC system periplasm, no gene assigned.
- 1,5-Diaminopentane [periplasm] + ATP [cytosol] + H2O [cytosol] => 1,5-Diaminopentane [cytosol] + ADP [cytosol] + H+ [cytosol] + Phosphate [cytosol]. cadaverine transport via ABC system periplasm, no gene assigned.
- 4-Aminobutanoate [periplasm] + ATP [cytosol] + H2O [cytosol] => 4-Aminobutanoate [cytosol] + ADP [cytosol] + H+ [cytosol] + Phosphate [cytosol]. GABA transport via ABC system periplasm, encoded by PP_3814 and PP_3815 and PP_3816 and PP_3817.
- Cis 4 Hydroxy D proline [periplasm] + ATP [cytosol] + H2O [cytosol] => Cis 4 Hydroxy D proline [cytosol] + ADP [cytosol] + H+ [cytosol] + Phosphate [cytosol]. cis 4 Hydroxy D proline transport via ABC system, encoded by yveA [PP_1259].
- Trans 4 Hydroxy L proline [periplasm] + ATP [cytosol] + H2O [cytosol] => Trans 4 Hydroxy L proline [cytosol] + ADP [cytosol] + H+ [cytosol] + Phosphate [cytosol]. trans 4 Hydroxy D proline transport via ABC system, encoded by yveA [PP_1259].
- 5-Aminopentanoate [periplasm] + ATP [cytosol] + H2O [cytosol] => 5-Aminopentanoate [cytosol] + ADP [cytosol] + H+ [cytosol] + Phosphate [cytosol]. D amino valeric acid transport via ABC system periplasm, encoded by livF-I [PP_1137] and livG [PP_1138] and livM [PP_1139] and livH [PP_1140] and livK [PP_1141].
- 5-Oxoproline [periplasm] + ATP [cytosol] + H2O [cytosol] => 5-Oxoproline [cytosol] + ADP [cytosol] + H+ [cytosol] + Phosphate [cytosol]. L oxoproline transport via ABC system, no gene assigned.
- Agmatine [periplasm] + ATP [cytosol] + H2O [cytosol] => ADP [cytosol] + Agmatine [cytosol] + H+ [cytosol] + Phosphate [cytosol]. agmatine transport via ABC system periplasm, no gene assigned.
- L-alanine-L-glutamate [periplasm] + ATP [cytosol] + H2O [cytosol] => L-alanine-L-glutamate [cytosol] + ADP [cytosol] + H+ [cytosol] + Phosphate [cytosol]. L Alaninylglutamate LalaLglu transport via ABC system periplasm, encoded by (dppA-I [PP_0882] or dppA-II [PP_0884] or dppA-III [PP_0885]) and dppB [PP_0881] and dppC [PP_0880] and dppD [PP_0879] and dppF [PP_0878].
- L alaninylhistidine [periplasm] + ATP [cytosol] + H2O [cytosol] => ADP [cytosol] + L alaninylhistidine [cytosol] + H+ [cytosol] + Phosphate [cytosol]. L Alaninylhistidine Ala His transport via ABC system periplasm, encoded by (dppA-I [PP_0882] or dppA-II [PP_0884] or dppA-III [PP_0885]) and dppB [PP_0881] and dppC [PP_0880] and dppD [PP_0879] and dppF [PP_0878].
- L alaninylleucine [periplasm] + ATP [cytosol] + H2O [cytosol] => ADP [cytosol] + L alaninylleucine [cytosol] + H+ [cytosol] + Phosphate [cytosol]. L Alaninylleucine Ala Leu transport via ABC system periplasm, encoded by (dppA-I [PP_0882] or dppA-II [PP_0884] or dppA-III [PP_0885]) and dppB [PP_0881] and dppC [PP_0880] and dppD [PP_0879] and dppF [PP_0878].
- L alaninylthreonine [periplasm] + ATP [cytosol] + H2O [cytosol] => ADP [cytosol] + L alaninylthreonine [cytosol] + H+ [cytosol] + Phosphate [cytosol]. L Alaninylthreonine Ala thr transport via ABC system periplasm, encoded by (dppA-I [PP_0882] or dppA-II [PP_0884] or dppA-III [PP_0885]) and dppB [PP_0881] and dppC [PP_0880] and dppD [PP_0879] and dppF [PP_0878].
- L alaninyltryptophan [periplasm] + ATP [cytosol] + H2O [cytosol] => ADP [cytosol] + L alaninyltryptophan [cytosol] + H+ [cytosol] + Phosphate [cytosol]. L Alaninyltryptophan Ala Trp transport via ABC system periplasm, encoded by (dppA-I [PP_0882] or dppA-II [PP_0884] or dppA-III [PP_0885]) and dppB [PP_0881] and dppC [PP_0880] and dppD [PP_0879] and dppF [PP_0878].
- ATP [cytosol] + Beta alanylL alanine [periplasm] + H2O [cytosol] => ADP [cytosol] + Beta alanylL alanine [cytosol] + H+ [cytosol] + Phosphate [cytosol]. beta alanyl L alanine transport via ABC system periplasm, encoded by (dppA-I [PP_0882] or dppA-II [PP_0884] or dppA-III [PP_0885]) and dppB [PP_0881] and dppC [PP_0880] and dppD [PP_0879] and dppF [PP_0878].
- ATP [cytosol] + Beta alanyl beta alanine [periplasm] + H2O [cytosol] => ADP [cytosol] + Beta alanyl beta alanine [cytosol] + H+ [cytosol] + Phosphate [cytosol]. beta alanyl beta alanine transport via ABC system periplasm, encoded by (dppA-I [PP_0882] or dppA-II [PP_0884] or dppA-III [PP_0885]) and dppB [PP_0881] and dppC [PP_0880] and dppD [PP_0879] and dppF [PP_0878].
- ATP [cytosol] + Beta alanylL glycine [periplasm] + H2O [cytosol] => ADP [cytosol] + Beta alanylL glycine [cytosol] + H+ [cytosol] + Phosphate [cytosol]. beta alanyl L glycine transport via ABC system periplasm, encoded by (dppA-I [PP_0882] or dppA-II [PP_0884] or dppA-III [PP_0885]) and dppB [PP_0881] and dppC [PP_0880] and dppD [PP_0879] and dppF [PP_0878].
- ATP [cytosol] + Beta alanylL leucine [periplasm] + H2O [cytosol] => ADP [cytosol] + Beta alanylL leucine [cytosol] + H+ [cytosol] + Phosphate [cytosol]. beta alanyl L leucine transport via ABC system periplasm, encoded by (dppA-I [PP_0882] or dppA-II [PP_0884] or dppA-III [PP_0885]) and dppB [PP_0881] and dppC [PP_0880] and dppD [PP_0879] and dppF [PP_0878].
- ATP [cytosol] + Beta Alaninamide [periplasm] + H2O [cytosol] => ADP [cytosol] + Beta Alaninamide [cytosol] + H+ [cytosol] + Phosphate [cytosol]. beta alanyl L alanine transport via ABC system periplasm, encoded by (dppA-I [PP_0882] or dppA-II [PP_0884] or dppA-III [PP_0885]) and dppB [PP_0881] and dppC [PP_0880] and dppD [PP_0879] and dppF [PP_0878]. Closed in the default model.
- ATP [cytosol] + L-Carnosine [periplasm] + H2O [cytosol] => ADP [cytosol] + L-Carnosine [cytosol] + H+ [cytosol] + Phosphate [cytosol]. Carnosine transport via ABC system periplasm, encoded by (dppA-I [PP_0882] or dppA-II [PP_0884] or dppA-III [PP_0885]) and dppB [PP_0881] and dppC [PP_0880] and dppD [PP_0879] and dppF [PP_0878].
- ATP [cytosol] + Choline sulfate [periplasm] + H2O [cytosol] => ADP [cytosol] + Choline sulfate [cytosol] + H+ [cytosol] + Phosphate [cytosol]. Choline sulfate ABC transporter, encoded by (PP_0075 and PP_0076) or (yehX [PP_0868] and (yehW [PP_0869] or PP_0871) and PP_0870).
- D-Arginine [periplasm] + ATP [cytosol] + H2O [cytosol] => ADP [cytosol] + D-Arginine [cytosol] + H+ [cytosol] + Phosphate [cytosol]. D arginine transport via ABC system periplasm, no gene assigned.
- D Asparagine [periplasm] + ATP [cytosol] + H2O [cytosol] => ADP [cytosol] + D Asparagine [cytosol] + H+ [cytosol] + Phosphate [cytosol]. D asparagine transport via ABC system periplasm, no gene assigned.
- ATP [cytosol] + 1 4 Diguanidinobutane [periplasm] + H2O [cytosol] => ADP [cytosol] + 1 4 Diguanidinobutane [cytosol] + H+ [cytosol] + Phosphate [cytosol]. 1 4 Diguanidinobutane transport via ABC system periplasm, no gene assigned.
- ATP [cytosol] + H2O [cytosol] + D Leucine [periplasm] => ADP [cytosol] + H+ [cytosol] + D Leucine [cytosol] + Phosphate [cytosol]. D leucine transport via ABC system periplasm, no gene assigned.
- ATP [cytosol] + H2O [cytosol] + D-Lysine [periplasm] => ADP [cytosol] + H+ [cytosol] + D-Lysine [cytosol] + Phosphate [cytosol]. D lysine transport via ABC system periplasm, encoded by (PP_0280 and PP_0281 and artJ [PP_0282] and aotP [PP_0283]) or (hisP [PP_4483] and hisM [PP_4484] and hisQ [PP_4485] and argT [PP_4486]) or (PP_3593 and PP_3594 and PP_3595 and PP_3597).
- ATP [cytosol] + N,N-Dimethylglycine [periplasm] + H2O [cytosol] => ADP [cytosol] + N,N-Dimethylglycine [cytosol] + H+ [cytosol] + Phosphate [cytosol]. Glycine betaine transport via ABC system periplasm, encoded by cbcV [PP_0294] and cbcW [PP_0295] and cbcX [PP_0296].
- ATP [cytosol] + Dimethyl sulfone [periplasm] + H2O [cytosol] => ADP [cytosol] + Dimethyl sulfone [cytosol] + H+ [cytosol] + Phosphate [cytosol]. dimethyl sulfone transport via ABC system periplasm, encoded by (ssuA [PP_0237] and ssuB [PP_0240] and ssuC [PP_0239]) or (tauA [PP_0233] and tauB-II [PP_0232] and tauC [PP_0231]).
- ATP [cytosol] + H2O [cytosol] + D-Ornithine [periplasm] => ADP [cytosol] + H+ [cytosol] + D-Ornithine [cytosol] + Phosphate [cytosol]. D Ornithine transport via ABC system periplasm, encoded by PP_0280 and PP_0281 and artJ [PP_0282] and aotP [PP_0283].
- ATP [cytosol] + H2O [cytosol] + D-Proline [periplasm] => ADP [cytosol] + H+ [cytosol] + Phosphate [cytosol] + D-Proline [cytosol]. D proline transport via ABC system periplasm, no gene assigned.
- ATP [cytosol] + H2O [cytosol] + D Valine [periplasm] => ADP [cytosol] + H+ [cytosol] + Phosphate [cytosol] + D Valine [cytosol]. D valine transport via ABC system periplasm, encoded by livF-II [PP_4863] and braF [PP_4864] and braD [PP_4866] and PP_4867 and braE [PP_4865].
- ATP [cytosol] + L Ectoine [periplasm] + H2O [cytosol] => ADP [cytosol] + L Ectoine [cytosol] + H+ [cytosol] + Phosphate [cytosol]. L ectoine transport via ABC system periplasm, encoded by PP_4425 and PP_4428 and PP_4427 and PP_4426.
- ATP [cytosol] + L glycinylglutamine [periplasm] + H2O [cytosol] => ADP [cytosol] + L glycinylglutamine [cytosol] + H+ [cytosol] + Phosphate [cytosol]. L Glycinylglutamine Gly Gln transport via ABC system periplasm, encoded by (dppA-I [PP_0882] or dppA-II [PP_0884] or dppA-III [PP_0885]) and dppB [PP_0881] and dppC [PP_0880] and dppD [PP_0879] and dppF [PP_0878].
- ATP [cytosol] + L glycinylglutamate [periplasm] + H2O [cytosol] => ADP [cytosol] + L glycinylglutamate [cytosol] + H+ [cytosol] + Phosphate [cytosol]. L Glycinylglutamate Gly Glu transport via ABC system periplasm, encoded by (dppA-I [PP_0882] or dppA-II [PP_0884] or dppA-III [PP_0885]) and dppB [PP_0881] and dppC [PP_0880] and dppD [PP_0879] and dppF [PP_0878].
- ATP [cytosol] + Glycylglycine [periplasm] + H2O [cytosol] => ADP [cytosol] + Glycylglycine [cytosol] + H+ [cytosol] + Phosphate [cytosol]. L Glycinilglycine Gly Gly transport via ABC system periplasm, encoded by (dppA-I [PP_0882] or dppA-II [PP_0884] or dppA-III [PP_0885]) and dppB [PP_0881] and dppC [PP_0880] and dppD [PP_0879] and dppF [PP_0878].
- ATP [cytosol] + L Glycinylmethionine [periplasm] + H2O [cytosol] => ADP [cytosol] + L Glycinylmethionine [cytosol] + H+ [cytosol] + Phosphate [cytosol]. L Glycinylmethionine Gly Met transport via ABC system periplasm, encoded by (dppA-I [PP_0882] or dppA-II [PP_0884] or dppA-III [PP_0885]) and dppB [PP_0881] and dppC [PP_0880] and dppD [PP_0879] and dppF [PP_0878].
- ATP [cytosol] + Glycylphenylalanine [periplasm] + H2O [cytosol] => ADP [cytosol] + Glycylphenylalanine [cytosol] + H+ [cytosol] + Phosphate [cytosol]. L Glycinilphenylalanin Gly Phe transport via ABC system periplasm, encoded by (dppA-I [PP_0882] or dppA-II [PP_0884] or dppA-III [PP_0885]) and dppB [PP_0881] and dppC [PP_0880] and dppD [PP_0879] and dppF [PP_0878].
- ATP [cytosol] + L glycinylserine [periplasm] + H2O [cytosol] => ADP [cytosol] + L glycinylserine [cytosol] + H+ [cytosol] + Phosphate [cytosol]. L Glycinylserine Gly Ser transport via ABC system periplasm, encoded by (dppA-I [PP_0882] or dppA-II [PP_0884] or dppA-III [PP_0885]) and dppB [PP_0881] and dppC [PP_0880] and dppD [PP_0879] and dppF [PP_0878].
- ATP [cytosol] + Guanidinoacetate [periplasm] + H2O [cytosol] => ADP [cytosol] + Guanidinoacetate [cytosol] + H+ [cytosol] + Phosphate [cytosol]. Guanidinoacetate transport via ABC system periplasm, no gene assigned.
- ATP [cytosol] + Delta Guanidinovaleric acid [periplasm] + H2O [cytosol] => ADP [cytosol] + Delta Guanidinovaleric acid [cytosol] + H+ [cytosol] + Phosphate [cytosol]. Guanidinovaleric acid transport via ABC system periplasm, no gene assigned.
- ATP [cytosol] + H2O [cytosol] + L-Homocysteine [periplasm] => ADP [cytosol] + H+ [cytosol] + L-Homocysteine [cytosol] + Phosphate [cytosol]. L hcys L transport via ABC system periplasm, no gene assigned.
- ATP [cytosol] + H2O [cytosol] + L histidinylglycine [periplasm] => ADP [cytosol] + H+ [cytosol] + L histidinylglycine [cytosol] + Phosphate [cytosol]. L Histidinylglycine His Gly transport via ABC system periplasm, encoded by (dppA-I [PP_0882] or dppA-II [PP_0884] or dppA-III [PP_0885]) and dppB [PP_0881] and dppC [PP_0880] and dppD [PP_0879] and dppF [PP_0878].
- ATP [cytosol] + H2O [cytosol] + L histidinylhistidine [periplasm] => ADP [cytosol] + H+ [cytosol] + L histidinylhistidine [cytosol] + Phosphate [cytosol]. L Histidinylhistidine His His transport via ABC system periplasm, encoded by (dppA-I [PP_0882] or dppA-II [PP_0884] or dppA-III [PP_0885]) and dppB [PP_0881] and dppC [PP_0880] and dppD [PP_0879] and dppF [PP_0878].
- ATP [cytosol] + H2O [cytosol] + Leucylleucine [periplasm] => ADP [cytosol] + H+ [cytosol] + Leucylleucine [cytosol] + Phosphate [cytosol]. L leucylleucine leuleu transport via ABC system periplasm, encoded by (dppA-I [PP_0882] or dppA-II [PP_0884] or dppA-III [PP_0885]) and dppB [PP_0881] and dppC [PP_0880] and dppD [PP_0879] and dppF [PP_0878].
- ATP [cytosol] + H2O [cytosol] + D-Mannose [periplasm] => ADP [cytosol] + H+ [cytosol] + D-Mannose [cytosol] + Phosphate [cytosol]. mannose transport via ABC transporter, no gene assigned.
- N-Carbamoylputrescine [periplasm] + ATP [cytosol] + H2O [cytosol] => N-Carbamoylputrescine [cytosol] + ADP [cytosol] + H+ [cytosol] + Phosphate [cytosol]. Carbamoylputrescine transport via ABC system periplasm, no gene assigned.
- 2-Oxoarginine [periplasm] + ATP [cytosol] + H2O [cytosol] => 2-Oxoarginine [cytosol] + ADP [cytosol] + H+ [cytosol] + Phosphate [cytosol]. oxo arginine transport via ABC system periplasm, no gene assigned.
- ATP [cytosol] + H2O [cytosol] + Phenylacetaldehyde [periplasm] => ADP [cytosol] + H+ [cytosol] + Phenylacetaldehyde [cytosol] + Phosphate [cytosol]. Phenylacetaldehyde transport via ABC system periplasm, encoded by PP_3466 or (PP_2673 and PP_2676).
- ATP [cytosol] + H2O [cytosol] + Phenylethyl alcohol [periplasm] => ADP [cytosol] + H+ [cytosol] + Phenylethyl alcohol [cytosol] + Phosphate [cytosol]. phenylethylethanol abc transporter, encoded by PP_2673 and PP_2676.
- ATP [cytosol] + H2O [cytosol] + Phenethylamine [periplasm] => ADP [cytosol] + H+ [cytosol] + Phenethylamine [cytosol] + Phosphate [cytosol]. Phenyl ethylamine transport via ABC system periplasm, encoded by PP_3466.
- ATP [cytosol] + H2O [cytosol] + Diphosphate [periplasm] => ADP [cytosol] + H+ [cytosol] + Phosphate [cytosol] + Diphosphate [cytosol]. phosphate transport via ABC system uptake periplasm, encoded by (PP_5327 and pstB-II [PP_5326] and PP_5328 and PP_5329) or (pstA [PP_2658] and pstB-I [PP_2659] and pstC [PP_2657] and pstS [PP_2656]).
- ATP [cytosol] + H2O [cytosol] + Siroheme [periplasm] => ADP [cytosol] + H+ [cytosol] + Phosphate [cytosol] + Siroheme [cytosol]. siroheme transport via ABC system periplasm to cytosol, encoded by PP_4689 and hmuV [PP_4687] and PP_4688 and PP_4686.
- ATP [cytosol] + H2O [cytosol] + Urea [periplasm] => ADP [cytosol] + H+ [cytosol] + Phosphate [cytosol] + Urea [cytosol]. Urea transport via ABC system periplasm, encoded by urtA [PP_4841] and urtB [PP_4842] and urtC [PP_4843] and urtD [PP_4844] and urtE [PP_4845].
- ATP [cytosol] + H2O [cytosol] + Pentanesulfonate [periplasm] => ADP [cytosol] + H+ [cytosol] + Pentanesulfonate [cytosol] + Phosphate [cytosol]. pentanesulfonate transport via ABC system periplasm, encoded by (ssuA [PP_0237] and ssuB [PP_0240] and ssuC [PP_0239]) or (tauA [PP_0233] and tauB-II [PP_0232] and tauC [PP_0231]).